Fatty acid oxidation in Homo sapiens (part 4 of 7)
Subsystem of ecModel_batch (SysBioChalmers/EnzymeConstrained_humanModels), a genome-scale metabolic model of Homo sapiens. It holds 1014 reactions and 56 genes.

reaction | equation | compartment | EC | gene rule | PMID
C4OHc_REVNo3: Production of 3-Hydroxybytyryl Carnitinec (reversible) (No3) | 0.0057438 prot_Q92523 [extracellular] + pmet_C4OHc_REV [cytosol] => L-carnitine [cytosol] + (R)-3-hydroxybutanoyl-CoA [cytosol] | several | - | CPT1B | -
C4OHcNo2: Production of 3-Hydroxybytyryl Carnitinec (No2) | 0.0057438 prot_Q8TCG5 [extracellular] + pmet_C4OHc [cytosol] => CoA [cytosol] + 3-Hydroxy Butyryl Carnitine [cytosol] | several | - | CPT1C | -
C4OHcNo3: Production of 3-Hydroxybytyryl Carnitinec (No3) | 0.0057438 prot_Q92523 [extracellular] + pmet_C4OHc [cytosol] => CoA [cytosol] + 3-Hydroxy Butyryl Carnitine [cytosol] | several | - | CPT1B | -
C18OHc_REVNo2: Production of 3-Hydroxyoctadecanoylcarnitine (reversible) (No2) | 0.0057438 prot_Q8TCG5 [extracellular] + pmet_C18OHc_REV [cytosol] => L-carnitine [cytosol] + (S)-3-Hydroxyoctadecanoyl Coenzyme A [cytosol] | several | - | CPT1C | -
C18OHc_REVNo3: Production of 3-Hydroxyoctadecanoylcarnitine (reversible) (No3) | 0.0057438 prot_Q92523 [extracellular] + pmet_C18OHc_REV [cytosol] => L-carnitine [cytosol] + (S)-3-Hydroxyoctadecanoyl Coenzyme A [cytosol] | several | - | CPT1B | -
C18OHcNo2: Production of 3-Hydroxyoctadecanoylcarnitine (No2) | 0.0057438 prot_Q8TCG5 [extracellular] + pmet_C18OHc [cytosol] => CoA [cytosol] + 3-Hydroxyoctadecanoyl Carnitine [cytosol] | several | - | CPT1C | -
C18OHcNo3: Production of 3-Hydroxyoctadecanoylcarnitine (No3) | 0.0057438 prot_Q92523 [extracellular] + pmet_C18OHc [cytosol] => CoA [cytosol] + 3-Hydroxyoctadecanoyl Carnitine [cytosol] | several | - | CPT1B | -
C182OHc_REVNo2: Production of 3-Hydroxyoctadecadienoylcarnitine (reversible) (No2) | 0.0057438 prot_Q8TCG5 [extracellular] + pmet_C182OHc_REV [cytosol] => L-carnitine [cytosol] + 3-Hydroxyoctadecadienoyl Coenzyme A [cytosol] | several | - | CPT1C | -
C182OHc_REVNo3: Production of 3-Hydroxyoctadecadienoylcarnitine (reversible) (No3) | 0.0057438 prot_Q92523 [extracellular] + pmet_C182OHc_REV [cytosol] => L-carnitine [cytosol] + 3-Hydroxyoctadecadienoyl Coenzyme A [cytosol] | several | - | CPT1B | -
C182OHcNo2: Production of 3-Hydroxyoctadecadienoylcarnitine (No2) | 0.0057438 prot_Q8TCG5 [extracellular] + pmet_C182OHc [cytosol] => CoA [cytosol] + 3-Hydroxyoctadecadienoylcarnitine [cytosol] | several | - | CPT1C | -
C182OHcNo3: Production of 3-Hydroxyoctadecadienoylcarnitine (No3) | 0.0057438 prot_Q92523 [extracellular] + pmet_C182OHc [cytosol] => CoA [cytosol] + 3-Hydroxyoctadecadienoylcarnitine [cytosol] | several | - | CPT1B | -
C16OHc_REVNo2: Production of 3-Hydroxyhexadecanoylcarnitinec (reversible) (No2) | 0.0057438 prot_Q8TCG5 [extracellular] + pmet_C16OHc_REV [cytosol] => L-carnitine [cytosol] + 3-Hydroxyhexadecanoyl Coenzyme A [cytosol] | several | - | CPT1C | -
C16OHc_REVNo3: Production of 3-Hydroxyhexadecanoylcarnitinec (reversible) (No3) | 0.0057438 prot_Q92523 [extracellular] + pmet_C16OHc_REV [cytosol] => L-carnitine [cytosol] + 3-Hydroxyhexadecanoyl Coenzyme A [cytosol] | several | - | CPT1B | -
C16OHcNo2: Production of 3-Hydroxyhexadecanoylcarnitinec (No2) | 0.0057438 prot_Q8TCG5 [extracellular] + pmet_C16OHc [cytosol] => CoA [cytosol] + 3-Hydroxyhexadecanoylcarnitine [cytosol] | several | - | CPT1C | -
C16OHcNo3: Production of 3-Hydroxyhexadecanoylcarnitinec (No3) | 0.0057438 prot_Q92523 [extracellular] + pmet_C16OHc [cytosol] => CoA [cytosol] + 3-Hydroxyhexadecanoylcarnitine [cytosol] | several | - | CPT1B | -
C8DCc_REVNo2: Production of Suberylcarnitine (reversible) (No2) | 0.0057438 prot_Q8TCG5 [extracellular] + pmet_C8DCc_REV [cytosol] => L-carnitine [cytosol] + Suberyl Coenzyme A [cytosol] | several | - | CPT1C | -
C8DCc_REVNo3: Production of Suberylcarnitine (reversible) (No3) | 0.0057438 prot_Q92523 [extracellular] + pmet_C8DCc_REV [cytosol] => L-carnitine [cytosol] + Suberyl Coenzyme A [cytosol] | several | - | CPT1B | -
SEBCOAPETNo1: Thioesterification of Sebacoylcoa for Release into Cytosol (No1) | H2O [peroxisome] + Sebacoyl Coenzyme A [peroxisome] + 1.5964e-07 prot_O14734 [extracellular] => CoA [peroxisome] + H+ [peroxisome] + Sebacicacid [peroxisome] | several | - | ACOT8 | -
arm_3OHSEBCOAx: Formation of 3-Hydroxy-Sebacoyl Coa (arm) | H2O + O2 + Sebacoyl Coenzyme A => pmet_3OHSEBCOAx | peroxisome | - | (EHHADH and ACOX1) or (ECH1 and ACOX1) | -
3OHSEBCOAxNo1: Formation of 3-Hydroxy-Sebacoyl Coa (No1) | 1.5288e-07 prot_Q08426 [extracellular] + 1.5288e-07 prot_Q15067 [extracellular] + pmet_3OHSEBCOAx [peroxisome] => H2O2 [peroxisome] + 3-Hydroxy-Sebacoyl Coenzyme A [peroxisome] | several | - | EHHADH and ACOX1 | -
3OHSEBCOAxNo2: Formation of 3-Hydroxy-Sebacoyl Coa (No2) | 12.8601 prot_Q15067 [extracellular] + 12.8601 prot_Q13011 [extracellular] + pmet_3OHSEBCOAx [peroxisome] => H2O2 [peroxisome] + 3-Hydroxy-Sebacoyl Coenzyme A [peroxisome] | several | - | ECH1 and ACOX1 | -
arm_FAOXC16080x: Beta Oxidation of Long Chain Fatty Acid (arm) | 4 CoA + 4 H2O + 4 NAD+ + 4 O2 + palmitoyl-CoA => pmet_FAOXC16080x | peroxisome | - | (ACAA1 and HSD17B4 and ACOX1) or (ACAA1 and EHHADH and ACOX1) | -
FAOXC16080xNo1: Beta Oxidation of Long Chain Fatty Acid (No1) | 3.5613e-06 prot_Q15067 [extracellular] + 3.5613e-06 prot_P09110 [extracellular] + 3.5613e-06 prot_P51659 [extracellular] + pmet_FAOXC16080x [peroxisome] => 4 acetyl-CoA [peroxisome] + 4 H+ [peroxisome] + 4 H2O2 [peroxisome] + 4 NADH [peroxisome] + octanoyl-CoA [peroxisome] | several | - | ACAA1 and HSD17B4 and ACOX1 | -
FAOXC8C6xNo1: Fatty Acid Beta Oxidation (C8->C6), Peroxisomal (No1) | CoA [peroxisome] + H2O [peroxisome] + NAD+ [peroxisome] + O2 [peroxisome] + octanoyl-CoA [peroxisome] + 1.5288e-07 prot_Q08426 [extracellular] + 1.5288e-07 prot_Q15067 [extracellular] + 1.5288e-07 prot_P09110 [extracellular] + 1.5288e-07 prot_P51659 [extracellular] => acetyl-CoA [peroxisome] + H+ [peroxisome] + H2O2 [peroxisome] + hexanoyl-CoA [peroxisome] + NADH [peroxisome] | several | - | ACAA1 and EHHADH and HSD17B4 and ACOX1 | -
FAOXC6C4xNo1: Fatty Acid Beta Oxidation (C6->C4), Peroxisomal (No1) | CoA [peroxisome] + H2O [peroxisome] + hexanoyl-CoA [peroxisome] + NAD+ [peroxisome] + O2 [peroxisome] + 1.5288e-07 prot_Q08426 [extracellular] + 1.5288e-07 prot_Q15067 [extracellular] + 1.5288e-07 prot_P09110 [extracellular] + 1.5288e-07 prot_P51659 [extracellular] => acetyl-CoA [peroxisome] + butyryl-CoA [peroxisome] + H+ [peroxisome] + H2O2 [peroxisome] + NADH [peroxisome] | several | - | ACAA1 and EHHADH and HSD17B4 and ACOX1 | -
FAOXC16080xNo2: Beta Oxidation of Long Chain Fatty Acid (No2) | 6.1151e-07 prot_Q08426 [extracellular] + 6.1151e-07 prot_Q15067 [extracellular] + 6.1151e-07 prot_P09110 [extracellular] + pmet_FAOXC16080x [peroxisome] => 4 acetyl-CoA [peroxisome] + 4 H+ [peroxisome] + 4 H2O2 [peroxisome] + 4 NADH [peroxisome] + octanoyl-CoA [peroxisome] | several | - | ACAA1 and EHHADH and ACOX1 | -
FAOXC16C14xNo1: Fatty Acid Beta Oxidation (C16->C14), Peroxisomal (No1) | CoA [peroxisome] + H2O [peroxisome] + NAD+ [peroxisome] + O2 [peroxisome] + palmitoyl-CoA [peroxisome] + 1.5288e-07 prot_Q08426 [extracellular] + 1.5288e-07 prot_Q15067 [extracellular] + 1.5288e-07 prot_P09110 [extracellular] + 1.5288e-07 prot_P51659 [extracellular] => acetyl-CoA [peroxisome] + H+ [peroxisome] + H2O2 [peroxisome] + myristoyl-CoA [peroxisome] + NADH [peroxisome] | several | - | ACAA1 and EHHADH and HSD17B4 and ACOX1 | -
FAOXC14C12xNo1: Fatty Acid Beta Oxidation (C14->C12), Peroxisomal (No1) | CoA [peroxisome] + H2O [peroxisome] + myristoyl-CoA [peroxisome] + NAD+ [peroxisome] + O2 [peroxisome] + 1.5288e-07 prot_Q08426 [extracellular] + 1.5288e-07 prot_Q15067 [extracellular] + 1.5288e-07 prot_P09110 [extracellular] + 1.5288e-07 prot_P51659 [extracellular] => acetyl-CoA [peroxisome] + H+ [peroxisome] + H2O2 [peroxisome] + lauroyl-CoA [peroxisome] + NADH [peroxisome] | several | - | ACAA1 and EHHADH and HSD17B4 and ACOX1 | -
FAOXC12C10xNo1: Fatty Acid Beta Oxidation (C12->C10), Peroxisomal (No1) | CoA [peroxisome] + H2O [peroxisome] + lauroyl-CoA [peroxisome] + NAD+ [peroxisome] + O2 [peroxisome] + 1.5288e-07 prot_Q08426 [extracellular] + 1.5288e-07 prot_Q15067 [extracellular] + 1.5288e-07 prot_P09110 [extracellular] + 1.5288e-07 prot_P51659 [extracellular] => acetyl-CoA [peroxisome] + decanoyl-CoA [peroxisome] + H+ [peroxisome] + H2O2 [peroxisome] + NADH [peroxisome] | several | - | ACAA1 and EHHADH and HSD17B4 and ACOX1 | -
FAOXC10C8xNo1: Fatty Acid Beta Oxidation (C10->C8), Peroxisomal (No1) | CoA [peroxisome] + decanoyl-CoA [peroxisome] + H2O [peroxisome] + NAD+ [peroxisome] + O2 [peroxisome] + 1.5288e-07 prot_Q08426 [extracellular] + 1.5288e-07 prot_Q15067 [extracellular] + 1.5288e-07 prot_P09110 [extracellular] + 1.5288e-07 prot_P51659 [extracellular] => acetyl-CoA [peroxisome] + H+ [peroxisome] + H2O2 [peroxisome] + NADH [peroxisome] + octanoyl-CoA [peroxisome] | several | - | ACAA1 and EHHADH and HSD17B4 and ACOX1 | -
CSNAT2x_REVNo2: Carnitine Dimethyl Nonanoyl Transferase, Revsible, Peroxisomal (reversible) (No2) | 7.215e-06 prot_P43155 [extracellular] + pmet_CSNAT2x_REV [peroxisome] => L-carnitine [peroxisome] + 4,8 Dimethylnonanoyl Coenzyme A [peroxisome] | several | - | CRAT | -
CSNAT2xNo2: Carnitine Dimethyl Nonanoyl Transferase, Revsible, Peroxisomal (No2) | 7.215e-06 prot_P43155 [extracellular] + pmet_CSNAT2x [peroxisome] => CoA [peroxisome] + 4,8-dimethylnonanoylcarnitine [peroxisome] | several | - | CRAT | -
SUCCOAPETNo1: Thioesterification of Succinyl Coenzyme A for Release into Cytosol (No1) | H2O [peroxisome] + succinyl-CoA [peroxisome] + 1.462e-06 prot_O14734 [extracellular] => CoA [peroxisome] + H+ [peroxisome] + succinate [peroxisome] | several | - | ACOT8 | -
arm_3HADICOAx: Formation of 3-Hydroxy-Adipoyl Coa (arm) | H2O + O2 + Adipoyl Coenzyme A => pmet_3HADICOAx | peroxisome | - | (EHHADH and ACOX1) or (ECH1 and ACOX1) | -
3HADICOAxNo1: Formation of 3-Hydroxy-Adipoyl Coa (No1) | 1.5288e-07 prot_Q08426 [extracellular] + 1.5288e-07 prot_Q15067 [extracellular] + pmet_3HADICOAx [peroxisome] => H2O2 [peroxisome] + 3-Hydroxy-Adipoyl Coenzyme A [peroxisome] | several | - | EHHADH and ACOX1 | -
3HADICOAxNo2: Formation of 3-Hydroxy-Adipoyl Coa (No2) | 12.8601 prot_Q15067 [extracellular] + 12.8601 prot_Q13011 [extracellular] + pmet_3HADICOAx [peroxisome] => H2O2 [peroxisome] + 3-Hydroxy-Adipoyl Coenzyme A [peroxisome] | several | - | ECH1 and ACOX1 | -
C16DCc_REVNo2: Production of Hexadecanedioylcarnitine (reversible) (No2) | 0.0057438 prot_Q8TCG5 [extracellular] + pmet_C16DCc_REV [cytosol] => L-carnitine [cytosol] + Hexadecanedioyl Coenzyme A [cytosol] | several | - | CPT1C | -
C16DCc_REVNo3: Production of Hexadecanedioylcarnitine (reversible) (No3) | 0.0057438 prot_Q92523 [extracellular] + pmet_C16DCc_REV [cytosol] => L-carnitine [cytosol] + Hexadecanedioyl Coenzyme A [cytosol] | several | - | CPT1B | -
C16DCcNo2: Production of Hexadecanedioylcarnitine (No2) | 0.0057438 prot_Q8TCG5 [extracellular] + pmet_C16DCc [cytosol] => CoA [cytosol] + Hexadecanedioic Acid Mono-L-Carnitine Ester [cytosol] | several | - | CPT1C | -
C16DCcNo3: Production of Hexadecanedioylcarnitine (No3) | 0.0057438 prot_Q92523 [extracellular] + pmet_C16DCc [cytosol] => CoA [cytosol] + Hexadecanedioic Acid Mono-L-Carnitine Ester [cytosol] | several | - | CPT1B | -
C162OHc_REVNo2: Production of 3-Hydroxy Hexadecadienoyl Carnitine (reversible) (No2) | 0.0057438 prot_Q8TCG5 [extracellular] + pmet_C162OHc_REV [cytosol] => L-carnitine [cytosol] + 3-Hydroxy Trans7,10-Hexadecadienoyl Coenzyme A [cytosol] | several | - | CPT1C | -
C162OHc_REVNo3: Production of 3-Hydroxy Hexadecadienoyl Carnitine (reversible) (No3) | 0.0057438 prot_Q92523 [extracellular] + pmet_C162OHc_REV [cytosol] => L-carnitine [cytosol] + 3-Hydroxy Trans7,10-Hexadecadienoyl Coenzyme A [cytosol] | several | - | CPT1B | -
C162OHcNo2: Production of 3-Hydroxy Hexadecadienoyl Carnitine (No2) | 0.0057438 prot_Q8TCG5 [extracellular] + pmet_C162OHc [cytosol] => CoA [cytosol] + 3-Hydroxy Trans7,10-Hexadecadienoyl Carnitine [cytosol] | several | - | CPT1C | -
C162OHcNo3: Production of 3-Hydroxy Hexadecadienoyl Carnitine (No3) | 0.0057438 prot_Q92523 [extracellular] + pmet_C162OHc [cytosol] => CoA [cytosol] + 3-Hydroxy Trans7,10-Hexadecadienoyl Carnitine [cytosol] | several | - | CPT1B | -
C161OHc_REVNo2: Production of 3-Hydroxyhexadecenoylcarnitine (reversible) (No2) | 0.0057438 prot_Q8TCG5 [extracellular] + pmet_C161OHc_REV [cytosol] => L-carnitine [cytosol] + 3-Hydroxyhexadecenoyl Coenzyme A [cytosol] | several | - | CPT1C | -
C161OHc_REVNo3: Production of 3-Hydroxyhexadecenoylcarnitine (reversible) (No3) | 0.0057438 prot_Q92523 [extracellular] + pmet_C161OHc_REV [cytosol] => L-carnitine [cytosol] + 3-Hydroxyhexadecenoyl Coenzyme A [cytosol] | several | - | CPT1B | -
C161OHcNo2: Production of 3-Hydroxyhexadecenoylcarnitine (No2) | 0.0057438 prot_Q8TCG5 [extracellular] + pmet_C161OHc [cytosol] => CoA [cytosol] + 3-Hydroxyhexadecenoylcarnitine [cytosol] | several | - | CPT1C | -
C161OHcNo3: Production of 3-Hydroxyhexadecenoylcarnitine (No3) | 0.0057438 prot_Q92523 [extracellular] + pmet_C161OHc [cytosol] => CoA [cytosol] + 3-Hydroxyhexadecenoylcarnitine [cytosol] | several | - | CPT1B | -
C14OHc_REVNo2: Production of 3-Hydroxytetradecanoylcarnitine (reversible) (No2) | 0.0057438 prot_Q8TCG5 [extracellular] + pmet_C14OHc_REV [cytosol] => L-carnitine [cytosol] + (S)-3-hydroxytetradecanoyl-CoA [cytosol] | several | - | CPT1C | -
C14OHc_REVNo3: Production of 3-Hydroxytetradecanoylcarnitine (reversible) (No3) | 0.0057438 prot_Q92523 [extracellular] + pmet_C14OHc_REV [cytosol] => L-carnitine [cytosol] + (S)-3-hydroxytetradecanoyl-CoA [cytosol] | several | - | CPT1B | -
C14OHcNo2: Production of 3-Hydroxytetradecanoylcarnitine (No2) | 0.0057438 prot_Q8TCG5 [extracellular] + pmet_C14OHc [cytosol] => CoA [cytosol] + 3-Hydroxy-Tetradecanoyl Carnitine [cytosol] | several | - | CPT1C | -
C14OHcNo3: Production of 3-Hydroxytetradecanoylcarnitine (No3) | 0.0057438 prot_Q92523 [extracellular] + pmet_C14OHc [cytosol] => CoA [cytosol] + 3-Hydroxy-Tetradecanoyl Carnitine [cytosol] | several | - | CPT1B | -
C142OHc_REVNo2: Production of 3-Hydroxytetradeca Dienoyl Carnitine (reversible) (No2) | 0.0057438 prot_Q8TCG5 [extracellular] + pmet_C142OHc_REV [cytosol] => L-carnitine [cytosol] + 3-Hydroxy Trans5,8Tetradecadienoyl Coenzyme A [cytosol] | several | - | CPT1C | -
C142OHc_REVNo3: Production of 3-Hydroxytetradeca Dienoyl Carnitine (reversible) (No3) | 0.0057438 prot_Q92523 [extracellular] + pmet_C142OHc_REV [cytosol] => L-carnitine [cytosol] + 3-Hydroxy Trans5,8Tetradecadienoyl Coenzyme A [cytosol] | several | - | CPT1B | -
C142OHcNo2: Production of 3-Hydroxytetradeca Dienoyl Carnitine (No2) | 0.0057438 prot_Q8TCG5 [extracellular] + pmet_C142OHc [cytosol] => CoA [cytosol] + 3-Hydroxy Trans5,8Tetradecadienoyl Carnitine [cytosol] | several | - | CPT1C | -
C142OHcNo3: Production of 3-Hydroxytetradeca Dienoyl Carnitine (No3) | 0.0057438 prot_Q92523 [extracellular] + pmet_C142OHc [cytosol] => CoA [cytosol] + 3-Hydroxy Trans5,8Tetradecadienoyl Carnitine [cytosol] | several | - | CPT1B | -
C142CPT1_REVNo2: Production of Tetradecadienoylcarnitine (reversible) (No2) | 0.0057438 prot_Q8TCG5 [extracellular] + pmet_C142CPT1_REV [cytosol] => L-carnitine [cytosol] + Tetradecadienoyl Coenzyme A [cytosol] | several | - | CPT1C | -
C142CPT1_REVNo3: Production of Tetradecadienoylcarnitine (reversible) (No3) | 0.0057438 prot_Q92523 [extracellular] + pmet_C142CPT1_REV [cytosol] => L-carnitine [cytosol] + Tetradecadienoyl Coenzyme A [cytosol] | several | - | CPT1B | -
C142CPT1No2: Production of Tetradecadienoylcarnitine (No2) | 0.0057438 prot_Q8TCG5 [extracellular] + pmet_C142CPT1 [cytosol] => CoA [cytosol] + Tetradecadienoyl Carnitine [cytosol] | several | - | CPT1C | -
C142CPT1No3: Production of Tetradecadienoylcarnitine (No3) | 0.0057438 prot_Q92523 [extracellular] + pmet_C142CPT1 [cytosol] => CoA [cytosol] + Tetradecadienoyl Carnitine [cytosol] | several | - | CPT1B | -
C141OHc_REVNo2: Production of 3-Hydroxytetradecenoyl Carnitine (reversible) (No2) | 0.0057438 prot_Q8TCG5 [extracellular] + pmet_C141OHc_REV [cytosol] => L-carnitine [cytosol] + 3-Hydroxy Tetradecenoyl-7 Coenzyme A [cytosol] | several | - | CPT1C | -
C141OHc_REVNo3: Production of 3-Hydroxytetradecenoyl Carnitine (reversible) (No3) | 0.0057438 prot_Q92523 [extracellular] + pmet_C141OHc_REV [cytosol] => L-carnitine [cytosol] + 3-Hydroxy Tetradecenoyl-7 Coenzyme A [cytosol] | several | - | CPT1B | -
C141OHcNo2: Production of 3-Hydroxytetradecenoyl Carnitine (No2) | 0.0057438 prot_Q8TCG5 [extracellular] + pmet_C141OHc [cytosol] => CoA [cytosol] + 3-Hydroxy Tetradecenoyl-7-Carnitine [cytosol] | several | - | CPT1C | -
C141OHcNo3: Production of 3-Hydroxytetradecenoyl Carnitine (No3) | 0.0057438 prot_Q92523 [extracellular] + pmet_C141OHc [cytosol] => CoA [cytosol] + 3-Hydroxy Tetradecenoyl-7-Carnitine [cytosol] | several | - | CPT1B | -
C140CPT1_REVNo2: Production of Myristoylcarnitine (reversible) (No2) | 0.0057438 prot_Q8TCG5 [extracellular] + pmet_C140CPT1_REV [cytosol] => L-carnitine [cytosol] + myristoyl-CoA [cytosol] | several | - | CPT1C | -
C140CPT1_REVNo3: Production of Myristoylcarnitine (reversible) (No3) | 0.0057438 prot_Q92523 [extracellular] + pmet_C140CPT1_REV [cytosol] => L-carnitine [cytosol] + myristoyl-CoA [cytosol] | several | - | CPT1B | -
C140CPT1No2: Production of Myristoylcarnitine (No2) | 0.0057438 prot_Q8TCG5 [extracellular] + pmet_C140CPT1 [cytosol] => CoA [cytosol] + tetradecenoylcarnitine(5) [cytosol] | several | - | CPT1C | -
C140CPT1No3: Production of Myristoylcarnitine (No3) | 0.0057438 prot_Q92523 [extracellular] + pmet_C140CPT1 [cytosol] => CoA [cytosol] + tetradecenoylcarnitine(5) [cytosol] | several | - | CPT1B | -
C12OHc_REVNo2: Production of 3-Ohdodecanoylcarnitinec (reversible) (No2) | 0.0057438 prot_Q8TCG5 [extracellular] + pmet_C12OHc_REV [cytosol] => L-carnitine [cytosol] + (S)-3-hydroxydodecanoyl-CoA [cytosol] | several | - | CPT1C | -
C12OHc_REVNo3: Production of 3-Ohdodecanoylcarnitinec (reversible) (No3) | 0.0057438 prot_Q92523 [extracellular] + pmet_C12OHc_REV [cytosol] => L-carnitine [cytosol] + (S)-3-hydroxydodecanoyl-CoA [cytosol] | several | - | CPT1B | -
C12OHcNo2: Production of 3-Ohdodecanoylcarnitinec (No2) | 0.0057438 prot_Q8TCG5 [extracellular] + pmet_C12OHc [cytosol] => CoA [cytosol] + 3-Hydroxydodecanoylcarnitine [cytosol] | several | - | CPT1C | -
C12OHcNo3: Production of 3-Ohdodecanoylcarnitinec (No3) | 0.0057438 prot_Q92523 [extracellular] + pmet_C12OHc [cytosol] => CoA [cytosol] + 3-Hydroxydodecanoylcarnitine [cytosol] | several | - | CPT1B | -
C120CPT1_REVNo2: Production of Dodecanoylcarnitine (reversible) (No2) | 0.0057438 prot_Q8TCG5 [extracellular] + pmet_C120CPT1_REV [cytosol] => lauroyl-CoA [cytosol] + L-carnitine [cytosol] | several | - | CPT1C | -
C120CPT1_REVNo3: Production of Dodecanoylcarnitine (reversible) (No3) | 0.0057438 prot_Q92523 [extracellular] + pmet_C120CPT1_REV [cytosol] => lauroyl-CoA [cytosol] + L-carnitine [cytosol] | several | - | CPT1B | -
C120CPT1No2: Production of Dodecanoylcarnitine (No2) | 0.0057438 prot_Q8TCG5 [extracellular] + pmet_C120CPT1 [cytosol] => CoA [cytosol] + Lauroyl Carnitine [cytosol] | several | - | CPT1C | -
C120CPT1No3: Production of Dodecanoylcarnitine (No3) | 0.0057438 prot_Q92523 [extracellular] + pmet_C120CPT1 [cytosol] => CoA [cytosol] + Lauroyl Carnitine [cytosol] | several | - | CPT1B | -
C10OHc_REVNo2: Production of 3-Ohdecanoylcarnitinec (reversible) (No2) | 0.0057438 prot_Q8TCG5 [extracellular] + pmet_C10OHc_REV [cytosol] => L-carnitine [cytosol] + (S)-hydroxydecanoyl-CoA [cytosol] | several | - | CPT1C | -
C10OHc_REVNo3: Production of 3-Ohdecanoylcarnitinec (reversible) (No3) | 0.0057438 prot_Q92523 [extracellular] + pmet_C10OHc_REV [cytosol] => L-carnitine [cytosol] + (S)-hydroxydecanoyl-CoA [cytosol] | several | - | CPT1B | -
C10OHcNo2: Production of 3-Ohdecanoylcarnitinec (No2) | 0.0057438 prot_Q8TCG5 [extracellular] + pmet_C10OHc [cytosol] => CoA [cytosol] + 3-Hydroxydecanoylcarnitine [cytosol] | several | - | CPT1C | -
C10OHcNo3: Production of 3-Ohdecanoylcarnitinec (No3) | 0.0057438 prot_Q92523 [extracellular] + pmet_C10OHc [cytosol] => CoA [cytosol] + 3-Hydroxydecanoylcarnitine [cytosol] | several | - | CPT1B | -
C10DCc_REVNo2: Production of Sebacoylcarnitine (reversible) (No2) | 0.0057438 prot_Q8TCG5 [extracellular] + pmet_C10DCc_REV [cytosol] => L-carnitine [cytosol] + Sebacoyl Coenzyme A [cytosol] | several | - | CPT1C | -
C10DCc_REVNo3: Production of Sebacoylcarnitine (reversible) (No3) | 0.0057438 prot_Q92523 [extracellular] + pmet_C10DCc_REV [cytosol] => L-carnitine [cytosol] + Sebacoyl Coenzyme A [cytosol] | several | - | CPT1B | -
C10DCcNo2: Production of Sebacoylcarnitine (No2) | 0.0057438 prot_Q8TCG5 [extracellular] + pmet_C10DCc [cytosol] => CoA [cytosol] + Sebacoyl Carnitine [cytosol] | several | - | CPT1C | -
C10DCcNo3: Production of Sebacoylcarnitine (No3) | 0.0057438 prot_Q92523 [extracellular] + pmet_C10DCc [cytosol] => CoA [cytosol] + Sebacoyl Carnitine [cytosol] | several | - | CPT1B | -
C100CPT1_REVNo2: Production of Decanoylcarnitine (reversible) (No2) | 0.0057438 prot_Q8TCG5 [extracellular] + pmet_C100CPT1_REV [cytosol] => decanoyl-CoA [cytosol] + L-carnitine [cytosol] | several | - | CPT1C | -
C100CPT1_REVNo3: Production of Decanoylcarnitine (reversible) (No3) | 0.0057438 prot_Q92523 [extracellular] + pmet_C100CPT1_REV [cytosol] => decanoyl-CoA [cytosol] + L-carnitine [cytosol] | several | - | CPT1B | -
C100CPT1No2: Production of Decanoylcarnitine (No2) | 0.0057438 prot_Q8TCG5 [extracellular] + pmet_C100CPT1 [cytosol] => CoA [cytosol] + Decanoyl Carnitine [cytosol] | several | - | CPT1C | -
C100CPT1No3: Production of Decanoylcarnitine (No3) | 0.0057438 prot_Q92523 [extracellular] + pmet_C100CPT1 [cytosol] => CoA [cytosol] + Decanoyl Carnitine [cytosol] | several | - | CPT1B | -
RTOTALCRNCPT1_REVNo2: Carnitine Fatty-Acyl Transferase (reversible) (No2) | 0.0057438 prot_Q8TCG5 [extracellular] + pmet_RTOTALCRNCPT1_REV [cytosol] => L-carnitine [cytosol] + R Total Coenzyme A [cytosol] | several | - | CPT1C | -
RTOTALCRNCPT1_REVNo3: Carnitine Fatty-Acyl Transferase (reversible) (No3) | 0.0057438 prot_Q92523 [extracellular] + pmet_RTOTALCRNCPT1_REV [cytosol] => L-carnitine [cytosol] + R Total Coenzyme A [cytosol] | several | - | CPT1B | -
RTOTALCRNCPT1No2: Carnitine Fatty-Acyl Transferase (No2) | 0.0057438 prot_Q8TCG5 [extracellular] + pmet_RTOTALCRNCPT1 [cytosol] => CoA [cytosol] + R Total Carnitine [cytosol] | several | - | CPT1C | -
RTOTALCRNCPT1No3: Carnitine Fatty-Acyl Transferase (No3) | 0.0057438 prot_Q92523 [extracellular] + pmet_RTOTALCRNCPT1 [cytosol] => CoA [cytosol] + R Total Carnitine [cytosol] | several | - | CPT1B | -
RTOTAL3CRNCPT1_REVNo2: Carnitine Fatty-Acyl Transferase (reversible) (No2) | 0.0057438 prot_Q8TCG5 [extracellular] + pmet_RTOTAL3CRNCPT1_REV [cytosol] => L-carnitine [cytosol] + R Total 3 Coenzyme A [cytosol] | several | - | CPT1C | -
RTOTAL3CRNCPT1_REVNo3: Carnitine Fatty-Acyl Transferase (reversible) (No3) | 0.0057438 prot_Q92523 [extracellular] + pmet_RTOTAL3CRNCPT1_REV [cytosol] => L-carnitine [cytosol] + R Total 3 Coenzyme A [cytosol] | several | - | CPT1B | -
RTOTAL3CRNCPT1No2: Carnitine Fatty-Acyl Transferase (No2) | 0.0057438 prot_Q8TCG5 [extracellular] + pmet_RTOTAL3CRNCPT1 [cytosol] => CoA [cytosol] + R Total 3 Carnitine [cytosol] | several | - | CPT1C | -
RTOTAL3CRNCPT1No3: Carnitine Fatty-Acyl Transferase (No3) | 0.0057438 prot_Q92523 [extracellular] + pmet_RTOTAL3CRNCPT1 [cytosol] => CoA [cytosol] + R Total 3 Carnitine [cytosol] | several | - | CPT1B | -
RTOTAL2CRNCPT1_REVNo2: Carnitine Fatty-Acyl Transferase (reversible) (No2) | 0.0057438 prot_Q8TCG5 [extracellular] + pmet_RTOTAL2CRNCPT1_REV [cytosol] => L-carnitine [cytosol] + R Total 2 Coenzyme A [cytosol] | several | - | CPT1C | -
RTOTAL2CRNCPT1_REVNo3: Carnitine Fatty-Acyl Transferase (reversible) (No3) | 0.0057438 prot_Q92523 [extracellular] + pmet_RTOTAL2CRNCPT1_REV [cytosol] => L-carnitine [cytosol] + R Total 2 Coenzyme A [cytosol] | several | - | CPT1B | -
RTOTAL2CRNCPT1No2: Carnitine Fatty-Acyl Transferase (No2) | 0.0057438 prot_Q8TCG5 [extracellular] + pmet_RTOTAL2CRNCPT1 [cytosol] => CoA [cytosol] + R Total 2 Carnitine [cytosol] | several | - | CPT1C | -
RTOTAL2CRNCPT1No3: Carnitine Fatty-Acyl Transferase (No3) | 0.0057438 prot_Q92523 [extracellular] + pmet_RTOTAL2CRNCPT1 [cytosol] => CoA [cytosol] + R Total 2 Carnitine [cytosol] | several | - | CPT1B | -
LNLNCACPT1_REVNo2: Carnitine O-Palmitoyltransferase (reversible) (No2) | 0.0057438 prot_Q8TCG5 [extracellular] + pmet_LNLNCACPT1_REV [cytosol] => L-carnitine [cytosol] + linolenoyl-CoA [cytosol] | several | - | CPT1C | -
LNLNCACPT1_REVNo3: Carnitine O-Palmitoyltransferase (reversible) (No3) | 0.0057438 prot_Q92523 [extracellular] + pmet_LNLNCACPT1_REV [cytosol] => L-carnitine [cytosol] + linolenoyl-CoA [cytosol] | several | - | CPT1B | -
LNLNCACPT1No2: Carnitine O-Palmitoyltransferase (No2) | 0.0057438 prot_Q8TCG5 [extracellular] + pmet_LNLNCACPT1 [cytosol] => CoA [cytosol] + Alpha-Linolenyl Carnitine [cytosol] | several | - | CPT1C | -
LNLNCACPT1No3: Carnitine O-Palmitoyltransferase (No3) | 0.0057438 prot_Q92523 [extracellular] + pmet_LNLNCACPT1 [cytosol] => CoA [cytosol] + Alpha-Linolenyl Carnitine [cytosol] | several | - | CPT1B | -
ELAIDCPT1_REVNo2: Carnitine O-Palmitoyltransferase (reversible) (No2) | 0.0057438 prot_Q8TCG5 [extracellular] + pmet_ELAIDCPT1_REV [cytosol] => (2E)-octadecenoyl-CoA [cytosol] + L-carnitine [cytosol] | several | - | CPT1C | -
ELAIDCPT1_REVNo3: Carnitine O-Palmitoyltransferase (reversible) (No3) | 0.0057438 prot_Q92523 [extracellular] + pmet_ELAIDCPT1_REV [cytosol] => (2E)-octadecenoyl-CoA [cytosol] + L-carnitine [cytosol] | several | - | CPT1B | -
ELAIDCPT1No2: Carnitine O-Palmitoyltransferase (No2) | 0.0057438 prot_Q8TCG5 [extracellular] + pmet_ELAIDCPT1 [cytosol] => (9E)-octadecenoylcarnitine [cytosol] + CoA [cytosol] | several | - | CPT1C | -
ELAIDCPT1No3: Carnitine O-Palmitoyltransferase (No3) | 0.0057438 prot_Q92523 [extracellular] + pmet_ELAIDCPT1 [cytosol] => (9E)-octadecenoylcarnitine [cytosol] + CoA [cytosol] | several | - | CPT1B | -
C181CPT1_REVNo2: Transport of Octadecenoyl Coenzyme A into Mitochondrial Matrix (reversible) (No2) | 0.0057438 prot_Q8TCG5 [extracellular] + pmet_C181CPT1_REV [cytosol] => L-carnitine [cytosol] + oleoyl-CoA [cytosol] | several | - | CPT1C | -
C181CPT1_REVNo3: Transport of Octadecenoyl Coenzyme A into Mitochondrial Matrix (reversible) (No3) | 0.0057438 prot_Q92523 [extracellular] + pmet_C181CPT1_REV [cytosol] => L-carnitine [cytosol] + oleoyl-CoA [cytosol] | several | - | CPT1B | -
C181CPT1No2: Transport of Octadecenoyl Coenzyme A into Mitochondrial Matrix (No2) | 0.0057438 prot_Q8TCG5 [extracellular] + pmet_C181CPT1 [cytosol] => CoA [cytosol] + octadecenoylcarnitine(5) [cytosol] | several | - | CPT1C | -
C181CPT1No3: Transport of Octadecenoyl Coenzyme A into Mitochondrial Matrix (No3) | 0.0057438 prot_Q92523 [extracellular] + pmet_C181CPT1 [cytosol] => CoA [cytosol] + octadecenoylcarnitine(5) [cytosol] | several | - | CPT1B | -
C161CPT12_REVNo2: Carnitine O-Palmitoyltransferase (reversible) (No2) | 0.0057438 prot_Q8TCG5 [extracellular] + pmet_C161CPT12_REV [cytosol] => L-carnitine [cytosol] + (2E)-hexadecenoyl-CoA [cytosol] | several | - | CPT1C | -
C161CPT12_REVNo3: Carnitine O-Palmitoyltransferase (reversible) (No3) | 0.0057438 prot_Q92523 [extracellular] + pmet_C161CPT12_REV [cytosol] => L-carnitine [cytosol] + (2E)-hexadecenoyl-CoA [cytosol] | several | - | CPT1B | -
C161CPT12No2: Carnitine O-Palmitoyltransferase (No2) | 0.0057438 prot_Q8TCG5 [extracellular] + pmet_C161CPT12 [cytosol] => CoA [cytosol] + hexadecenoylcarnitine(9) [cytosol] | several | - | CPT1C | -
C161CPT12No3: Carnitine O-Palmitoyltransferase (No3) | 0.0057438 prot_Q92523 [extracellular] + pmet_C161CPT12 [cytosol] => CoA [cytosol] + hexadecenoylcarnitine(9) [cytosol] | several | - | CPT1B | -
C50CPT1_REVNo2: Production of Isovalerylcarnitine (reversible) (No2) | 0.0057438 prot_Q8TCG5 [extracellular] + pmet_C50CPT1_REV [cytosol] => L-carnitine [cytosol] + isovaleryl-CoA [cytosol] | several | - | CPT1C | -
C50CPT1_REVNo3: Production of Isovalerylcarnitine (reversible) (No3) | 0.0057438 prot_Q92523 [extracellular] + pmet_C50CPT1_REV [cytosol] => L-carnitine [cytosol] + isovaleryl-CoA [cytosol] | several | - | CPT1B | -
C50CPT1No2: Production of Isovalerylcarnitine (No2) | 0.0057438 prot_Q8TCG5 [extracellular] + pmet_C50CPT1 [cytosol] => CoA [cytosol] + Isovaleryl Carnitine [cytosol] | several | - | CPT1C | -
C50CPT1No3: Production of Isovalerylcarnitine (No3) | 0.0057438 prot_Q92523 [extracellular] + pmet_C50CPT1 [cytosol] => CoA [cytosol] + Isovaleryl Carnitine [cytosol] | several | - | CPT1B | -
ALDD21No1: Aldehyde Dehydrogenase (Pristanal, NAD) (No1) | H2O [cytosol] + NAD+ [cytosol] + 2(S)-pristanal [cytosol] + 7.9365e-05 prot_P51648 [extracellular] => 2 H+ [cytosol] + NADH [cytosol] + pristanic acid [cytosol] | several | - | ALDH3A2 | -
FACOAL191No1: Fatty-Acid- Coenzyme A Ligase (No1) | ATP [cytosol] + CoA [cytosol] + pristanic acid [cytosol] + 0.0095785 prot_O14975 [extracellular] => AMP [cytosol] + PPi [cytosol] + Pristanoyl Coenzyme A [cytosol] | several | - | SLC27A2 | -
FAOXC170mNo1: Beta Oxidation of Long Chain Fatty Acid (Odd Chain) (No1) | 7 CoA [mitochondria] + 7 FAD [mitochondria] + 7 H2O [mitochondria] + heptadecanoyl-CoA [mitochondria] + 7 NAD+ [mitochondria] + 1.4468e-05 prot_P11310 [extracellular] => 7 acetyl-CoA [mitochondria] + 7 FADH2 [mitochondria] + 7 H+ [mitochondria] + 7 NADH [mitochondria] + propanoyl-CoA [mitochondria] | several | - | ACADM | -
arm_FAOXC182806m: Beta Oxidation of Fatty Acid (arm) | 5 CoA + 3 FAD + 5 H2O + linoleoyl-CoA + 5 NAD+ => pmet_FAOXC182806m | mitochondria | - | ACADM or ACADS | -
FAOXC182806mNo1: Beta Oxidation of Fatty Acid (No1) | 1.4468e-05 prot_P11310 [extracellular] + pmet_FAOXC182806m [mitochondria] => 5 acetyl-CoA [mitochondria] + 3 FADH2 [mitochondria] + 5 H+ [mitochondria] + 5 NADH [mitochondria] + octanoyl-CoA [mitochondria] | several | - | ACADM | -
FAOXC182806mNo2: Beta Oxidation of Fatty Acid (No2) | 6.825e-06 prot_P16219 [extracellular] + pmet_FAOXC182806m [mitochondria] => 5 acetyl-CoA [mitochondria] + 3 FADH2 [mitochondria] + 5 H+ [mitochondria] + 5 NADH [mitochondria] + octanoyl-CoA [mitochondria] | several | - | ACADS | -
arm_FAOXC18280m: Beta Oxidation of Fatty Acid (arm) | (6Z,9Z)-octadecadienoyl-CoA + 5 CoA + 3 FAD + 5 H2O + 5 NAD+ => pmet_FAOXC18280m | mitochondria | - | ACADM or ACADS | -
FAOXC18280mNo1: Beta Oxidation of Fatty Acid (No1) | 1.4468e-05 prot_P11310 [extracellular] + pmet_FAOXC18280m [mitochondria] => 5 acetyl-CoA [mitochondria] + 3 FADH2 [mitochondria] + 5 H+ [mitochondria] + 5 NADH [mitochondria] + octanoyl-CoA [mitochondria] | several | - | ACADM | -
FAOXC18280mNo2: Beta Oxidation of Fatty Acid (No2) | 6.825e-06 prot_P16219 [extracellular] + pmet_FAOXC18280m [mitochondria] => 5 acetyl-CoA [mitochondria] + 3 FADH2 [mitochondria] + 5 H+ [mitochondria] + 5 NADH [mitochondria] + octanoyl-CoA [mitochondria] | several | - | ACADS | -
arm_FAOXC200180m: Beta Oxidation of Long Chain Fatty Acid (arm) | CoA + eicosanoyl-CoA + FAD + H2O + NAD+ => pmet_FAOXC200180m | mitochondria | - | ACADM or ACADS | -
FAOXC200180mNo1: Beta Oxidation of Long Chain Fatty Acid (No1) | 1.4468e-05 prot_P11310 [extracellular] + pmet_FAOXC200180m [mitochondria] => acetyl-CoA [mitochondria] + FADH2 [mitochondria] + H+ [mitochondria] + NADH [mitochondria] + stearoyl-CoA [mitochondria] | several | - | ACADM | -
arm_FAOXC180: Beta Oxidation of Long Chain Fatty Acid (arm) | CoA + FAD + H2O + NAD+ + stearoyl-CoA => pmet_FAOXC180 | mitochondria | - | ACADM or ACADS | -
FAOXC180No1: Beta Oxidation of Long Chain Fatty Acid (No1) | 1.4468e-05 prot_P11310 [extracellular] + pmet_FAOXC180 [mitochondria] => acetyl-CoA [mitochondria] + FADH2 [mitochondria] + H+ [mitochondria] + NADH [mitochondria] + palmitoyl-CoA [mitochondria] | several | - | ACADM | -
FAOXC180No2: Beta Oxidation of Long Chain Fatty Acid (No2) | 6.825e-06 prot_P16219 [extracellular] + pmet_FAOXC180 [mitochondria] => acetyl-CoA [mitochondria] + FADH2 [mitochondria] + H+ [mitochondria] + NADH [mitochondria] + palmitoyl-CoA [mitochondria] | several | - | ACADS | -
FAOXC18C18OHmNo1: Fatty Acid Beta Oxidation (C18->C18Oh), Mitochondrial (No1) | FAD [mitochondria] + H2O [mitochondria] + stearoyl-CoA [mitochondria] + 2.3837e-06 prot_P49748 [extracellular] + 2.3837e-06 prot_P40939 [extracellular] => FADH2 [mitochondria] + (S)-3-Hydroxyoctadecanoyl Coenzyme A [mitochondria] | several | - | ACADVL and HADHA | -
FAOXC200180mNo2: Beta Oxidation of Long Chain Fatty Acid (No2) | 6.825e-06 prot_P16219 [extracellular] + pmet_FAOXC200180m [mitochondria] => acetyl-CoA [mitochondria] + FADH2 [mitochondria] + H+ [mitochondria] + NADH [mitochondria] + stearoyl-CoA [mitochondria] | several | - | ACADS | -
arm_FAOXC2031836m: Beta Oxidation of Fatty Acid (arm) | CoA + dihomo-gamma-linolenoyl-CoA + FAD + H2O + NAD+ => pmet_FAOXC2031836m | mitochondria | - | ACADM or ACADS | -
FAOXC2031836mNo1: Beta Oxidation of Fatty Acid (No1) | 1.4468e-05 prot_P11310 [extracellular] + pmet_FAOXC2031836m [mitochondria] => acetyl-CoA [mitochondria] + FADH2 [mitochondria] + gamma-linolenoyl-CoA [mitochondria] + H+ [mitochondria] + NADH [mitochondria] | several | - | ACADM | -
arm_FAOXC183806m: Beta Oxidation of Fatty Acid (arm) | 5 CoA + gamma-linolenoyl-CoA + 5 H2O + 5 NAD+ + 2 O2 => pmet_FAOXC183806m | mitochondria | - | ACADM or ACADS | -
FAOXC183806mNo1: Beta Oxidation of Fatty Acid (No1) | 1.4468e-05 prot_P11310 [extracellular] + pmet_FAOXC183806m [mitochondria] => 5 acetyl-CoA [mitochondria] + 5 H+ [mitochondria] + 2 H2O2 [mitochondria] + 5 NADH [mitochondria] + octanoyl-CoA [mitochondria] | several | - | ACADM | -
FAOXC183806mNo2: Beta Oxidation of Fatty Acid (No2) | 6.825e-06 prot_P16219 [extracellular] + pmet_FAOXC183806m [mitochondria] => 5 acetyl-CoA [mitochondria] + 5 H+ [mitochondria] + 2 H2O2 [mitochondria] + 5 NADH [mitochondria] + octanoyl-CoA [mitochondria] | several | - | ACADS | -
FAOXC183C163GmNo1: Fatty Acid Beta Oxidation (C18:3->C16:3), Mitochondrial (No1) | CoA [mitochondria] + FAD [mitochondria] + gamma-linolenoyl-CoA [mitochondria] + H2O [mitochondria] + NAD+ [mitochondria] + 6.825e-06 prot_P49748 [extracellular] + 6.825e-06 prot_P40939 [extracellular] + 6.825e-06 prot_P55084 [extracellular] => acetyl-CoA [mitochondria] + FADH2 [mitochondria] + H+ [mitochondria] + NADH [mitochondria] + 4,7,10-Hexadecatrienoyl Coenzyme A [mitochondria] | several | - | ACADVL and HADHA and HADHB | -
FAOXC163C164GmNo1: Fatty Acid Beta Oxidation (C16:3->C16:4), Mitochondrial (No1) | FAD [mitochondria] + 4,7,10-Hexadecatrienoyl Coenzyme A [mitochondria] + 6.825e-06 prot_P49748 [extracellular] => FADH2 [mitochondria] + 2,4,7,10-Hexadecatetraenoyl Coenzyme A [mitochondria] | several | - | ACADVL | -
FAOXC164GC163mNo1: Fatty Acid Beta Oxidation (C16:4->C16:3), Mitochondrial (No1) | H+ [mitochondria] + NADPH [mitochondria] + 2,4,7,10-Hexadecatetraenoyl Coenzyme A [mitochondria] + 2.924e-05 prot_Q16698 [extracellular] => NADP+ [mitochondria] + 3,7,10-Hexadecatrienoyl Coenzyme A [mitochondria] | several | - | DECR1 | -
FAOXC163GmNo1: Isomerization (C16:3), Mitochondrial (No1) | 3,7,10-Hexadecatrienoyl Coenzyme A [mitochondria] + 1.0175e-05 prot_P42126 [extracellular] => 2,7,10-Hexadecatrienoyl Coenzyme A [mitochondria] | several | - | ECI1 | -
FAOXC163GC142mNo1: Fatty Acid Beta Oxidation (C16:3->C14:2), Mitochondrial (No1) | CoA [mitochondria] + H2O [mitochondria] + NAD+ [mitochondria] + 2,7,10-Hexadecatrienoyl Coenzyme A [mitochondria] + 1.8769e-05 prot_P40939 [extracellular] + 1.8769e-05 prot_P55084 [extracellular] => acetyl-CoA [mitochondria] + H+ [mitochondria] + NADH [mitochondria] + 5,8-Tetradecadienoyl Coenzyme A [mitochondria] | several | - | HADHA and HADHB | -
FAOXC142C122mNo1: Fatty Acid Beta Oxidation (C14:2->C12:2), Mitochondrial (No1) | CoA [mitochondria] + FAD [mitochondria] + H2O [mitochondria] + NAD+ [mitochondria] + 5,8-Tetradecadienoyl Coenzyme A [mitochondria] + 6.825e-06 prot_P49748 [extracellular] + 6.825e-06 prot_P40939 [extracellular] + 6.825e-06 prot_P55084 [extracellular] => acetyl-CoA [mitochondria] + FADH2 [mitochondria] + H+ [mitochondria] + NADH [mitochondria] + 3,6-Dodecadienoyl Coenzyme A [mitochondria] | several | - | ACADVL and HADHA and HADHB | -
FAOXC122mNo1: Isomerization (C12:2), Mitochondrial (No1) | 3,6-Dodecadienoyl Coenzyme A [mitochondria] + 1.0175e-05 prot_P42126 [extracellular] => 2,6-Dodecadienoyl Coenzyme A [mitochondria] | several | - | ECI1 | -